Flagellar assembly - Haemophilus influenzae F3031 (nontypeable)
KEGG pathway hif02040
Organism: Haemophilus influenzae F3031 (nontypeable) (Prokaryotes > Bacteria > other Gammaproteobacteria > Haemophilus)
Derived from the reference map by orthology, which does not show that the pathway is active here.
Class: Cellular Processes > Cell motility

Genes
- HIBPF_11870: Bacterial extracellular solute-binding protein [K02424]
- HIBPF_17960: RNA polymerase, sigma 70 (sigma D) factor [K03086]
